# Sulfur relay system - Campylobacter jejuni subsp. jejuni 00-1597
KEGG pathway cjl04122
Organism: Campylobacter jejuni subsp. jejuni 00-1597 (Prokaryotes > Bacteria > Campylobacterota > Campylobacter)
Derived from the reference map by orthology, which does not show that the pathway is active here.
Class: Genetic Information Processing > Folding, sorting and degradation

Ubiquitin and ubiquitin-like proteins (Ubls) are signalling messengers that control many cellular functions, such as cell proliferation, apoptosis, and DNA repair. It is suggested that Ub-protein modification evolved from prokaryotic sulfurtransfer systems. Molybdenum cofactor (Moco) and thiamin are sulfur-containing cofactors whose biosynthesis includes a key sulfur transfer step that uses unique sulfur carrier proteins, MoaD and ThiS. Ubiquitin, MoaD, and ThiS are all structurally related proteins whose C-termini are activated through adenylation by homologous E1-like enzymes. s2T biosynthesis may share similar chemistry with Moco and thiamin synthesis. In Saccharomyces cerevisiae, Urm1 and Uba4 function as part of a ubl protein conjugation system, though they have sequence homology to bacterial sulfur-transfer enzymes and the ability to function in sulfur transfer.

Interactions and regulation (reference wiring, genes placed by orthology):
  Key: -> activation, -| inhibition, => induced expression, =| repressed expression, --- binding, -+- dissociation, ..> indirect effect, -/- lost interaction, ... state change.
  PJ17_07930 [moaD] -> PJ17_07935 [MOCS2B]
  PJ17_05380 [thiS] -> PJ17_05375 [thiF]

Genes:
  PJ17_01160: cysteine desulfurase [K04487; EC 2.8.1.7]
  PJ17_08515: ATP-binding protein [K00566; EC 2.8.1.13]
  PJ17_00275: thiouridylase [K00566; EC 2.8.1.13]
  PJ17_07935: molybdenum cofactor biosynthesis protein MoaE [K03635; EC 2.8.1.12]
  PJ17_00815: molybdenum cofactor biosynthesis protein MoeA [K03639; EC 4.1.99.22]
  PJ17_07930: molybdenum cofactor biosynthesis protein MoaD [K03636]
  PJ17_01240: molybdenum cofactor biosynthesis protein C [K03637; EC 4.6.1.17]
  PJ17_03515: molybdopterin adenylyltransferase [K03831; EC 2.7.7.75]
  PJ17_05380: thiamine biosynthesis protein [K03154]
  PJ17_05375: thiamine biosynthesis protein ThiF [K03148; EC 2.7.7.73]

Compounds on the reference map, across all species:
S-Adenosyl-L-methionine; L-Alanine; GTP; L-Cysteine; Thiamine; tRNA uridine; O-Acetyl-L-serine; Molybdopterin; tRNA containing 2-thiouridine; Molybdoenzyme molybdenum cofactor; Precursor Z

Related pathways:
  Cysteine and methionine metabolism; Thiamine metabolism; Folate biosynthesis
